SGB_006 (petemeng/metagenomics-best-practices): norspermidine biosynthesis
Organism: an organism or community that the file does not name
3 reactions and 5 genes.

1. ATP:L-aspartate 4-phosphotransferase, EC 2.7.2.4
   ATP + L-Aspartate ⇌ ADP + 4-Phospho-L-aspartate  (cytosol)
   Genes: SGB_006__k141_24474_1 or SGB_006__k141_37487_6 or SGB_006__k141_37740_2

2. L-Aspartate-4-semialdehyde:NADP+ oxidoreductase (phosphorylating), EC 1.2.1.11
   Phosphate + NADP + L-Aspartate4-semialdehyde ⇌ H+ + NADPH + 4-Phospho-L-aspartate  (cytosol)
   Genes: SGB_006__k141_39904_3

3. L-2,4-diaminobutyrate:2-oxoglutarate 4-aminotransferase, EC 2.6.1.76
   L-Glutamate + L-Aspartate4-semialdehyde ⇌ 2-Oxoglutarate + L-2,4-Diaminobutyrate  (cytosol)
   Genes: SGB_006__k141_51712_2